Reactions with no subsystem in an organism or community that the file does not name (part 88 of 174)
Subsystem of irreversible_cochliobolus_maize_leaf_community (niazchebuet/mazie_CH), a genome-scale metabolic model of an organism or community that the file does not name. It holds 3767 reactions and 3447 genes.

1870. (fwd) (MR00474[q]_FWD)
   S-Adenosyl-L-Methionine + B-Alanine -> Adenosyl-Homo-Cys + N-Methyl-B-Alanine + H+  (q)
   Genes: ss1 or GRMZM2G140179 or ss1 or GRMZM2G043980 or ss1 or GRMZM2G092497 or ss1 or GRMZM2G113400 or ss1 or GRMZM2G000124 or ss1 or GRMZM2G340447 or ss1 or GRMZM2G111224 or ss1 or GRMZM2G434696 or ss1 or GRMZM2G113640 or ss1 or GRMZM2G099630 or ss1 or GRMZM2G149865 or ss1 or GRMZM2G454789 or ss1 or GRMZM2G158170 or ss1 or GRMZM2G137366 or ss1 or GRMZM2G180458 or ss1 or GRMZM2G145008 or ss1 or GRMZM2G524711 or ss1 or GRMZM2G074208 or ss1 or GRMZM5G846399 or ss1 or GRMZM2G116526 or ss1 or GRMZM2G016546 or GRMZM2G140179 or GRMZM2G043980 or GRMZM2G140179 or GRMZM2G092497 or GRMZM2G140179 or GRMZM2G113400 or GRMZM2G140179 or GRMZM2G000124 or GRMZM2G140179 or GRMZM2G340447 or GRMZM2G140179 or GRMZM2G111224 or GRMZM2G140179 or GRMZM2G434696 or GRMZM2G140179 or GRMZM2G113640 or GRMZM2G140179 or GRMZM2G099630 or GRMZM2G140179 or GRMZM2G149865 or GRMZM2G140179 or GRMZM2G454789 or GRMZM2G140179 or GRMZM2G158170 or GRMZM2G140179 or GRMZM2G137366 or GRMZM2G140179 or GRMZM2G180458 or GRMZM2G140179 or GRMZM2G145008 or GRMZM2G140179 or GRMZM2G524711 or GRMZM2G140179 or GRMZM2G074208 or GRMZM2G140179 or GRMZM5G846399 or GRMZM2G140179 or GRMZM2G116526 or GRMZM2G140179 or GRMZM2G016546 or GRMZM2G043980 or GRMZM2G092497 or GRMZM2G043980 or GRMZM2G113400 or GRMZM2G043980 or GRMZM2G000124 or GRMZM2G043980 or GRMZM2G340447 or GRMZM2G043980 or GRMZM2G111224 or GRMZM2G043980 or GRMZM2G434696 or GRMZM2G043980 or GRMZM2G113640 or GRMZM2G043980 or GRMZM2G099630 or GRMZM2G043980 or GRMZM2G149865 or GRMZM2G043980 or GRMZM2G454789 or GRMZM2G043980 or GRMZM2G158170 or GRMZM2G043980 or GRMZM2G137366 or GRMZM2G043980 or GRMZM2G180458 or GRMZM2G043980 or GRMZM2G145008 or GRMZM2G043980 or GRMZM2G524711 or GRMZM2G043980 or GRMZM2G074208 or GRMZM2G043980 or GRMZM5G846399 or GRMZM2G043980 or GRMZM2G116526 or GRMZM2G043980 or GRMZM2G016546 or GRMZM2G092497 or GRMZM2G113400 or GRMZM2G092497 or GRMZM2G000124 or GRMZM2G092497 or GRMZM2G340447 or GRMZM2G092497 or GRMZM2G111224 or GRMZM2G092497 or GRMZM2G434696 or GRMZM2G092497 or GRMZM2G113640 or GRMZM2G092497 or GRMZM2G099630 or GRMZM2G092497 or GRMZM2G149865 or GRMZM2G092497 or GRMZM2G454789 or GRMZM2G092497 or GRMZM2G158170 or GRMZM2G092497 or GRMZM2G137366 or GRMZM2G092497 or GRMZM2G180458 or GRMZM2G092497 or GRMZM2G145008 or GRMZM2G092497 or GRMZM2G524711 or GRMZM2G092497 or GRMZM2G074208 or GRMZM2G092497 or GRMZM5G846399 or GRMZM2G092497 or GRMZM2G116526 or GRMZM2G092497 or GRMZM2G016546 or GRMZM2G113400 or GRMZM2G000124 or GRMZM2G113400 or GRMZM2G340447 or GRMZM2G113400 or GRMZM2G111224 or GRMZM2G113400 or GRMZM2G434696 or GRMZM2G113400 or GRMZM2G113640 or GRMZM2G113400 or GRMZM2G099630 or GRMZM2G113400 or GRMZM2G149865 or GRMZM2G113400 or GRMZM2G454789 or GRMZM2G113400 or GRMZM2G158170 or GRMZM2G113400 or GRMZM2G137366 or GRMZM2G113400 or GRMZM2G180458 or GRMZM2G113400 or GRMZM2G145008 or GRMZM2G113400 or GRMZM2G524711 or GRMZM2G113400 or GRMZM2G074208 or GRMZM2G113400 or GRMZM5G846399 or GRMZM2G113400 or GRMZM2G116526 or GRMZM2G113400 or GRMZM2G016546 or GRMZM2G000124 or GRMZM2G340447 or GRMZM2G000124 or GRMZM2G111224 or GRMZM2G000124 or GRMZM2G434696 or GRMZM2G000124 or GRMZM2G113640 or GRMZM2G000124 or GRMZM2G099630 or GRMZM2G000124 or GRMZM2G149865 or GRMZM2G000124 or GRMZM2G454789 or GRMZM2G000124 or GRMZM2G158170 or GRMZM2G000124 or GRMZM2G137366 or GRMZM2G000124 or GRMZM2G180458 or GRMZM2G000124 or GRMZM2G145008 or GRMZM2G000124 or GRMZM2G524711 or GRMZM2G000124 or GRMZM2G074208 or GRMZM2G000124 or GRMZM5G846399 or GRMZM2G000124 or GRMZM2G116526 or GRMZM2G000124 or GRMZM2G016546 or GRMZM2G340447 or GRMZM2G111224 or GRMZM2G340447 or GRMZM2G434696 or GRMZM2G340447 or GRMZM2G113640 or GRMZM2G340447 or GRMZM2G099630 or GRMZM2G340447 or GRMZM2G149865 or GRMZM2G340447 or GRMZM2G454789 or GRMZM2G340447 or GRMZM2G158170 or GRMZM2G340447 or GRMZM2G137366 or GRMZM2G340447 or GRMZM2G180458 or GRMZM2G340447 or GRMZM2G145008 or GRMZM2G340447 or GRMZM2G524711 or GRMZM2G340447 or GRMZM2G074208 or GRMZM2G340447 or GRMZM5G846399 or GRMZM2G340447 or GRMZM2G116526 or GRMZM2G340447 or GRMZM2G016546 or GRMZM2G111224 or GRMZM2G434696 or GRMZM2G111224 or GRMZM2G113640 or GRMZM2G111224 or GRMZM2G099630 or GRMZM2G111224 or GRMZM2G149865 or GRMZM2G111224 or GRMZM2G454789 or GRMZM2G111224 or GRMZM2G158170 or GRMZM2G111224 or GRMZM2G137366 or GRMZM2G111224 or GRMZM2G180458 or GRMZM2G111224 or GRMZM2G145008 or GRMZM2G111224 or GRMZM2G524711 or GRMZM2G111224 or GRMZM2G074208 or GRMZM2G111224 or GRMZM5G846399 or GRMZM2G111224 or GRMZM2G116526 or GRMZM2G111224 or GRMZM2G016546 or GRMZM2G434696 or GRMZM2G113640 or GRMZM2G434696 or GRMZM2G099630 or GRMZM2G434696 or GRMZM2G149865 or GRMZM2G434696 or GRMZM2G454789 or GRMZM2G434696 or GRMZM2G158170 or GRMZM2G434696 or GRMZM2G137366 or GRMZM2G434696 or GRMZM2G180458 or GRMZM2G434696 or GRMZM2G145008 or GRMZM2G434696 or GRMZM2G524711 or GRMZM2G434696 or GRMZM2G074208 or GRMZM2G434696 or GRMZM5G846399 or GRMZM2G434696 or GRMZM2G116526 or GRMZM2G434696 or GRMZM2G016546 or GRMZM2G113640 or GRMZM2G099630 or GRMZM2G113640 or GRMZM2G149865 or GRMZM2G113640 or GRMZM2G454789 or GRMZM2G113640 or GRMZM2G158170 or GRMZM2G113640 or GRMZM2G137366 or GRMZM2G113640 or GRMZM2G180458 or GRMZM2G113640 or GRMZM2G145008 or GRMZM2G113640 or GRMZM2G524711 or GRMZM2G113640 or GRMZM2G074208 or GRMZM2G113640 or GRMZM5G846399 or GRMZM2G113640 or GRMZM2G116526 or GRMZM2G113640 or GRMZM2G016546 or GRMZM2G099630 or GRMZM2G149865 or GRMZM2G099630 or GRMZM2G454789 or GRMZM2G099630 or GRMZM2G158170 or GRMZM2G099630 or GRMZM2G137366 or GRMZM2G099630 or GRMZM2G180458 or GRMZM2G099630 or GRMZM2G145008 or GRMZM2G099630 or GRMZM2G524711 or GRMZM2G099630 or GRMZM2G074208 or GRMZM2G099630 or GRMZM5G846399 or GRMZM2G099630 or GRMZM2G116526 or GRMZM2G099630 or GRMZM2G016546 or GRMZM2G149865 or GRMZM2G454789 or GRMZM2G149865 or GRMZM2G158170 or GRMZM2G149865 or GRMZM2G137366 or GRMZM2G149865 or GRMZM2G180458 or GRMZM2G149865 or GRMZM2G145008 or GRMZM2G149865 or GRMZM2G524711 or GRMZM2G149865 or GRMZM2G074208 or GRMZM2G149865 or GRMZM5G846399 or GRMZM2G149865 or GRMZM2G116526 or GRMZM2G149865 or GRMZM2G016546 or GRMZM2G454789 or GRMZM2G158170 or GRMZM2G454789 or GRMZM2G137366 or GRMZM2G454789 or GRMZM2G180458 or GRMZM2G454789 or GRMZM2G145008 or GRMZM2G454789 or GRMZM2G524711 or GRMZM2G454789 or GRMZM2G074208 or GRMZM2G454789 or GRMZM5G846399 or GRMZM2G454789 or GRMZM2G116526 or GRMZM2G454789 or GRMZM2G016546 or GRMZM2G158170 or GRMZM2G137366 or GRMZM2G158170 or GRMZM2G180458 or GRMZM2G158170 or GRMZM2G145008 or GRMZM2G158170 or GRMZM2G524711 or GRMZM2G158170 or GRMZM2G074208 or GRMZM2G158170 or GRMZM5G846399 or GRMZM2G158170 or GRMZM2G116526 or GRMZM2G158170 or GRMZM2G016546 or GRMZM2G137366 or GRMZM2G180458 or GRMZM2G137366 or GRMZM2G145008 or GRMZM2G137366 or GRMZM2G524711 or GRMZM2G137366 or GRMZM2G074208 or GRMZM2G137366 or GRMZM5G846399 or GRMZM2G137366 or GRMZM2G116526 or GRMZM2G137366 or GRMZM2G016546 or GRMZM2G180458 or GRMZM2G145008 or GRMZM2G180458 or GRMZM2G524711 or GRMZM2G180458 or GRMZM2G074208 or GRMZM2G180458 or GRMZM5G846399 or GRMZM2G180458 or GRMZM2G116526 or GRMZM2G180458 or GRMZM2G016546 or GRMZM2G145008 or GRMZM2G524711 or GRMZM2G145008 or GRMZM2G074208 or GRMZM2G145008 or GRMZM5G846399 or GRMZM2G145008 or GRMZM2G116526 or GRMZM2G145008 or GRMZM2G016546 or GRMZM2G524711 or GRMZM2G074208 or GRMZM2G524711 or GRMZM5G846399 or GRMZM2G524711 or GRMZM2G116526 or GRMZM2G524711 or GRMZM2G016546 or GRMZM2G074208 or GRMZM5G846399 or GRMZM2G074208 or GRMZM2G116526 or GRMZM2G074208 or GRMZM2G016546 or GRMZM5G846399 or GRMZM2G116526 or GRMZM5G846399 or GRMZM2G016546 or GRMZM2G116526 or GRMZM2G016546

1871. (fwd) (MR00865[q]_FWD)
   Nicotine + S-Adenosyl-L-Methionine -> N-Methylnicotinium Ion + Adenosyl-Homo-Cys  (q)
   Genes: ss1 or GRMZM2G140179 or ss1 or GRMZM2G043980 or ss1 or GRMZM2G092497 or ss1 or GRMZM2G113400 or ss1 or GRMZM2G000124 or ss1 or GRMZM2G340447 or ss1 or GRMZM2G111224 or ss1 or GRMZM2G434696 or ss1 or GRMZM2G113640 or ss1 or GRMZM2G099630 or ss1 or GRMZM2G149865 or ss1 or GRMZM2G454789 or ss1 or GRMZM2G158170 or ss1 or GRMZM2G137366 or ss1 or GRMZM2G180458 or ss1 or GRMZM2G145008 or ss1 or GRMZM2G524711 or ss1 or GRMZM2G074208 or ss1 or GRMZM5G846399 or ss1 or GRMZM2G116526 or ss1 or GRMZM2G016546 or GRMZM2G140179 or GRMZM2G043980 or GRMZM2G140179 or GRMZM2G092497 or GRMZM2G140179 or GRMZM2G113400 or GRMZM2G140179 or GRMZM2G000124 or GRMZM2G140179 or GRMZM2G340447 or GRMZM2G140179 or GRMZM2G111224 or GRMZM2G140179 or GRMZM2G434696 or GRMZM2G140179 or GRMZM2G113640 or GRMZM2G140179 or GRMZM2G099630 or GRMZM2G140179 or GRMZM2G149865 or GRMZM2G140179 or GRMZM2G454789 or GRMZM2G140179 or GRMZM2G158170 or GRMZM2G140179 or GRMZM2G137366 or GRMZM2G140179 or GRMZM2G180458 or GRMZM2G140179 or GRMZM2G145008 or GRMZM2G140179 or GRMZM2G524711 or GRMZM2G140179 or GRMZM2G074208 or GRMZM2G140179 or GRMZM5G846399 or GRMZM2G140179 or GRMZM2G116526 or GRMZM2G140179 or GRMZM2G016546 or GRMZM2G043980 or GRMZM2G092497 or GRMZM2G043980 or GRMZM2G113400 or GRMZM2G043980 or GRMZM2G000124 or GRMZM2G043980 or GRMZM2G340447 or GRMZM2G043980 or GRMZM2G111224 or GRMZM2G043980 or GRMZM2G434696 or GRMZM2G043980 or GRMZM2G113640 or GRMZM2G043980 or GRMZM2G099630 or GRMZM2G043980 or GRMZM2G149865 or GRMZM2G043980 or GRMZM2G454789 or GRMZM2G043980 or GRMZM2G158170 or GRMZM2G043980 or GRMZM2G137366 or GRMZM2G043980 or GRMZM2G180458 or GRMZM2G043980 or GRMZM2G145008 or GRMZM2G043980 or GRMZM2G524711 or GRMZM2G043980 or GRMZM2G074208 or GRMZM2G043980 or GRMZM5G846399 or GRMZM2G043980 or GRMZM2G116526 or GRMZM2G043980 or GRMZM2G016546 or GRMZM2G092497 or GRMZM2G113400 or GRMZM2G092497 or GRMZM2G000124 or GRMZM2G092497 or GRMZM2G340447 or GRMZM2G092497 or GRMZM2G111224 or GRMZM2G092497 or GRMZM2G434696 or GRMZM2G092497 or GRMZM2G113640 or GRMZM2G092497 or GRMZM2G099630 or GRMZM2G092497 or GRMZM2G149865 or GRMZM2G092497 or GRMZM2G454789 or GRMZM2G092497 or GRMZM2G158170 or GRMZM2G092497 or GRMZM2G137366 or GRMZM2G092497 or GRMZM2G180458 or GRMZM2G092497 or GRMZM2G145008 or GRMZM2G092497 or GRMZM2G524711 or GRMZM2G092497 or GRMZM2G074208 or GRMZM2G092497 or GRMZM5G846399 or GRMZM2G092497 or GRMZM2G116526 or GRMZM2G092497 or GRMZM2G016546 or GRMZM2G113400 or GRMZM2G000124 or GRMZM2G113400 or GRMZM2G340447 or GRMZM2G113400 or GRMZM2G111224 or GRMZM2G113400 or GRMZM2G434696 or GRMZM2G113400 or GRMZM2G113640 or GRMZM2G113400 or GRMZM2G099630 or GRMZM2G113400 or GRMZM2G149865 or GRMZM2G113400 or GRMZM2G454789 or GRMZM2G113400 or GRMZM2G158170 or GRMZM2G113400 or GRMZM2G137366 or GRMZM2G113400 or GRMZM2G180458 or GRMZM2G113400 or GRMZM2G145008 or GRMZM2G113400 or GRMZM2G524711 or GRMZM2G113400 or GRMZM2G074208 or GRMZM2G113400 or GRMZM5G846399 or GRMZM2G113400 or GRMZM2G116526 or GRMZM2G113400 or GRMZM2G016546 or GRMZM2G000124 or GRMZM2G340447 or GRMZM2G000124 or GRMZM2G111224 or GRMZM2G000124 or GRMZM2G434696 or GRMZM2G000124 or GRMZM2G113640 or GRMZM2G000124 or GRMZM2G099630 or GRMZM2G000124 or GRMZM2G149865 or GRMZM2G000124 or GRMZM2G454789 or GRMZM2G000124 or GRMZM2G158170 or GRMZM2G000124 or GRMZM2G137366 or GRMZM2G000124 or GRMZM2G180458 or GRMZM2G000124 or GRMZM2G145008 or GRMZM2G000124 or GRMZM2G524711 or GRMZM2G000124 or GRMZM2G074208 or GRMZM2G000124 or GRMZM5G846399 or GRMZM2G000124 or GRMZM2G116526 or GRMZM2G000124 or GRMZM2G016546 or GRMZM2G340447 or GRMZM2G111224 or GRMZM2G340447 or GRMZM2G434696 or GRMZM2G340447 or GRMZM2G113640 or GRMZM2G340447 or GRMZM2G099630 or GRMZM2G340447 or GRMZM2G149865 or GRMZM2G340447 or GRMZM2G454789 or GRMZM2G340447 or GRMZM2G158170 or GRMZM2G340447 or GRMZM2G137366 or GRMZM2G340447 or GRMZM2G180458 or GRMZM2G340447 or GRMZM2G145008 or GRMZM2G340447 or GRMZM2G524711 or GRMZM2G340447 or GRMZM2G074208 or GRMZM2G340447 or GRMZM5G846399 or GRMZM2G340447 or GRMZM2G116526 or GRMZM2G340447 or GRMZM2G016546 or GRMZM2G111224 or GRMZM2G434696 or GRMZM2G111224 or GRMZM2G113640 or GRMZM2G111224 or GRMZM2G099630 or GRMZM2G111224 or GRMZM2G149865 or GRMZM2G111224 or GRMZM2G454789 or GRMZM2G111224 or GRMZM2G158170 or GRMZM2G111224 or GRMZM2G137366 or GRMZM2G111224 or GRMZM2G180458 or GRMZM2G111224 or GRMZM2G145008 or GRMZM2G111224 or GRMZM2G524711 or GRMZM2G111224 or GRMZM2G074208 or GRMZM2G111224 or GRMZM5G846399 or GRMZM2G111224 or GRMZM2G116526 or GRMZM2G111224 or GRMZM2G016546 or GRMZM2G434696 or GRMZM2G113640 or GRMZM2G434696 or GRMZM2G099630 or GRMZM2G434696 or GRMZM2G149865 or GRMZM2G434696 or GRMZM2G454789 or GRMZM2G434696 or GRMZM2G158170 or GRMZM2G434696 or GRMZM2G137366 or GRMZM2G434696 or GRMZM2G180458 or GRMZM2G434696 or GRMZM2G145008 or GRMZM2G434696 or GRMZM2G524711 or GRMZM2G434696 or GRMZM2G074208 or GRMZM2G434696 or GRMZM5G846399 or GRMZM2G434696 or GRMZM2G116526 or GRMZM2G434696 or GRMZM2G016546 or GRMZM2G113640 or GRMZM2G099630 or GRMZM2G113640 or GRMZM2G149865 or GRMZM2G113640 or GRMZM2G454789 or GRMZM2G113640 or GRMZM2G158170 or GRMZM2G113640 or GRMZM2G137366 or GRMZM2G113640 or GRMZM2G180458 or GRMZM2G113640 or GRMZM2G145008 or GRMZM2G113640 or GRMZM2G524711 or GRMZM2G113640 or GRMZM2G074208 or GRMZM2G113640 or GRMZM5G846399 or GRMZM2G113640 or GRMZM2G116526 or GRMZM2G113640 or GRMZM2G016546 or GRMZM2G099630 or GRMZM2G149865 or GRMZM2G099630 or GRMZM2G454789 or GRMZM2G099630 or GRMZM2G158170 or GRMZM2G099630 or GRMZM2G137366 or GRMZM2G099630 or GRMZM2G180458 or GRMZM2G099630 or GRMZM2G145008 or GRMZM2G099630 or GRMZM2G524711 or GRMZM2G099630 or GRMZM2G074208 or GRMZM2G099630 or GRMZM5G846399 or GRMZM2G099630 or GRMZM2G116526 or GRMZM2G099630 or GRMZM2G016546 or GRMZM2G149865 or GRMZM2G454789 or GRMZM2G149865 or GRMZM2G158170 or GRMZM2G149865 or GRMZM2G137366 or GRMZM2G149865 or GRMZM2G180458 or GRMZM2G149865 or GRMZM2G145008 or GRMZM2G149865 or GRMZM2G524711 or GRMZM2G149865 or GRMZM2G074208 or GRMZM2G149865 or GRMZM5G846399 or GRMZM2G149865 or GRMZM2G116526 or GRMZM2G149865 or GRMZM2G016546 or GRMZM2G454789 or GRMZM2G158170 or GRMZM2G454789 or GRMZM2G137366 or GRMZM2G454789 or GRMZM2G180458 or GRMZM2G454789 or GRMZM2G145008 or GRMZM2G454789 or GRMZM2G524711 or GRMZM2G454789 or GRMZM2G074208 or GRMZM2G454789 or GRMZM5G846399 or GRMZM2G454789 or GRMZM2G116526 or GRMZM2G454789 or GRMZM2G016546 or GRMZM2G158170 or GRMZM2G137366 or GRMZM2G158170 or GRMZM2G180458 or GRMZM2G158170 or GRMZM2G145008 or GRMZM2G158170 or GRMZM2G524711 or GRMZM2G158170 or GRMZM2G074208 or GRMZM2G158170 or GRMZM5G846399 or GRMZM2G158170 or GRMZM2G116526 or GRMZM2G158170 or GRMZM2G016546 or GRMZM2G137366 or GRMZM2G180458 or GRMZM2G137366 or GRMZM2G145008 or GRMZM2G137366 or GRMZM2G524711 or GRMZM2G137366 or GRMZM2G074208 or GRMZM2G137366 or GRMZM5G846399 or GRMZM2G137366 or GRMZM2G116526 or GRMZM2G137366 or GRMZM2G016546 or GRMZM2G180458 or GRMZM2G145008 or GRMZM2G180458 or GRMZM2G524711 or GRMZM2G180458 or GRMZM2G074208 or GRMZM2G180458 or GRMZM5G846399 or GRMZM2G180458 or GRMZM2G116526 or GRMZM2G180458 or GRMZM2G016546 or GRMZM2G145008 or GRMZM2G524711 or GRMZM2G145008 or GRMZM2G074208 or GRMZM2G145008 or GRMZM5G846399 or GRMZM2G145008 or GRMZM2G116526 or GRMZM2G145008 or GRMZM2G016546 or GRMZM2G524711 or GRMZM2G074208 or GRMZM2G524711 or GRMZM5G846399 or GRMZM2G524711 or GRMZM2G116526 or GRMZM2G524711 or GRMZM2G016546 or GRMZM2G074208 or GRMZM5G846399 or GRMZM2G074208 or GRMZM2G116526 or GRMZM2G074208 or GRMZM2G016546 or GRMZM5G846399 or GRMZM2G116526 or GRMZM5G846399 or GRMZM2G016546 or GRMZM2G116526 or GRMZM2G016546

1872. MR00508[q]
   Dihydrosterculic-Acid -> Sterculate + 2 H+  (q)

1873. MR00682[q]
   CoA + ATP + (9Z)-Octadecenoic Acid -> Diphosphate + AMP + C18:1-Fa_CoA  (q)
   Genes: GRMZM2G098596 or GRMZM2G176546 or GRMZM2G098596 or GRMZM2G118286 or GRMZM2G098596 or GRMZM2G101875 or GRMZM2G098596 or GRMZM2G002614 or GRMZM2G098596 or GRMZM2G339336 or GRMZM2G098596 or GRMZM5G840955 or GRMZM2G098596 or GRMZM2G059381 or GRMZM2G098596 or GRMZM2G117064 or GRMZM2G098596 or GRMZM2G104847 or GRMZM2G098596 or GRMZM2G145179 or GRMZM2G098596 or GRMZM2G152127 or GRMZM2G098596 or GRMZM5G861300 or GRMZM2G098596 or GRMZM2G014651 or GRMZM2G098596 or GRMZM2G079236 or GRMZM2G176546 or GRMZM2G118286 or GRMZM2G176546 or GRMZM2G101875 or GRMZM2G176546 or GRMZM2G002614 or GRMZM2G176546 or GRMZM2G339336 or GRMZM2G176546 or GRMZM5G840955 or GRMZM2G176546 or GRMZM2G059381 or GRMZM2G176546 or GRMZM2G117064 or GRMZM2G176546 or GRMZM2G104847 or GRMZM2G176546 or GRMZM2G145179 or GRMZM2G176546 or GRMZM2G152127 or GRMZM2G176546 or GRMZM5G861300 or GRMZM2G176546 or GRMZM2G014651 or GRMZM2G176546 or GRMZM2G079236 or GRMZM2G118286 or GRMZM2G101875 or GRMZM2G118286 or GRMZM2G002614 or GRMZM2G118286 or GRMZM2G339336 or GRMZM2G118286 or GRMZM5G840955 or GRMZM2G118286 or GRMZM2G059381 or GRMZM2G118286 or GRMZM2G117064 or GRMZM2G118286 or GRMZM2G104847 or GRMZM2G118286 or GRMZM2G145179 or GRMZM2G118286 or GRMZM2G152127 or GRMZM2G118286 or GRMZM5G861300 or GRMZM2G118286 or GRMZM2G014651 or GRMZM2G118286 or GRMZM2G079236 or GRMZM2G101875 or GRMZM2G002614 or GRMZM2G101875 or GRMZM2G339336 or GRMZM2G101875 or GRMZM5G840955 or GRMZM2G101875 or GRMZM2G059381 or GRMZM2G101875 or GRMZM2G117064 or GRMZM2G101875 or GRMZM2G104847 or GRMZM2G101875 or GRMZM2G145179 or GRMZM2G101875 or GRMZM2G152127 or GRMZM2G101875 or GRMZM5G861300 or GRMZM2G101875 or GRMZM2G014651 or GRMZM2G101875 or GRMZM2G079236 or GRMZM2G002614 or GRMZM2G339336 or GRMZM2G002614 or GRMZM5G840955 or GRMZM2G002614 or GRMZM2G059381 or GRMZM2G002614 or GRMZM2G117064 or GRMZM2G002614 or GRMZM2G104847 or GRMZM2G002614 or GRMZM2G145179 or GRMZM2G002614 or GRMZM2G152127 or GRMZM2G002614 or GRMZM5G861300 or GRMZM2G002614 or GRMZM2G014651 or GRMZM2G002614 or GRMZM2G079236 or GRMZM2G339336 or GRMZM5G840955 or GRMZM2G339336 or GRMZM2G059381 or GRMZM2G339336 or GRMZM2G117064 or GRMZM2G339336 or GRMZM2G104847 or GRMZM2G339336 or GRMZM2G145179 or GRMZM2G339336 or GRMZM2G152127 or GRMZM2G339336 or GRMZM5G861300 or GRMZM2G339336 or GRMZM2G014651 or GRMZM2G339336 or GRMZM2G079236 or GRMZM5G840955 or GRMZM2G059381 or GRMZM5G840955 or GRMZM2G117064 or GRMZM5G840955 or GRMZM2G104847 or GRMZM5G840955 or GRMZM2G145179 or GRMZM5G840955 or GRMZM2G152127 or GRMZM5G840955 or GRMZM5G861300 or GRMZM5G840955 or GRMZM2G014651 or GRMZM5G840955 or GRMZM2G079236 or GRMZM2G059381 or GRMZM2G117064 or GRMZM2G059381 or GRMZM2G104847 or GRMZM2G059381 or GRMZM2G145179 or GRMZM2G059381 or GRMZM2G152127 or GRMZM2G059381 or GRMZM5G861300 or GRMZM2G059381 or GRMZM2G014651 or GRMZM2G059381 or GRMZM2G079236 or GRMZM2G117064 or GRMZM2G104847 or GRMZM2G117064 or GRMZM2G145179 or GRMZM2G117064 or GRMZM2G152127 or GRMZM2G117064 or GRMZM5G861300 or GRMZM2G117064 or GRMZM2G014651 or GRMZM2G117064 or GRMZM2G079236 or GRMZM2G104847 or GRMZM2G145179 or GRMZM2G104847 or GRMZM2G152127 or GRMZM2G104847 or GRMZM5G861300 or GRMZM2G104847 or GRMZM2G014651 or GRMZM2G104847 or GRMZM2G079236 or GRMZM2G145179 or GRMZM2G152127 or GRMZM2G145179 or GRMZM5G861300 or GRMZM2G145179 or GRMZM2G014651 or GRMZM2G145179 or GRMZM2G079236 or GRMZM2G152127 or GRMZM5G861300 or GRMZM2G152127 or GRMZM2G014651 or GRMZM2G152127 or GRMZM2G079236 or GRMZM5G861300 or GRMZM2G014651 or GRMZM5G861300 or GRMZM2G079236 or GRMZM2G014651 or GRMZM2G079236

1874. MR00698[q]
   Lipids + C18:1-Fa_CoA -> CoA + Oleoyl-Groups  (q)

1875. MR00697[q]
   Oleoyl-Groups + Oxygen + Donor-H2 -> Linoleoyl-Groups + 2 H2O + Acceptor  (q)
   Genes: GRMZM2G169240 or GRMZM2G169261 or GRMZM2G169240 or GRMZM2G174766 or GRMZM2G169240 or GRMZM2G056252 or GRMZM2G169240 or GRMZM2G161792 or GRMZM2G169240 or GRMZM2G064701 or GRMZM2G169240 or GRMZM2G078569 or GRMZM2G169261 or GRMZM2G174766 or GRMZM2G169261 or GRMZM2G056252 or GRMZM2G169261 or GRMZM2G161792 or GRMZM2G169261 or GRMZM2G064701 or GRMZM2G169261 or GRMZM2G078569 or GRMZM2G174766 or GRMZM2G056252 or GRMZM2G174766 or GRMZM2G161792 or GRMZM2G174766 or GRMZM2G064701 or GRMZM2G174766 or GRMZM2G078569 or GRMZM2G056252 or GRMZM2G161792 or GRMZM2G056252 or GRMZM2G064701 or GRMZM2G056252 or GRMZM2G078569 or GRMZM2G161792 or GRMZM2G064701 or GRMZM2G161792 or GRMZM2G078569 or GRMZM2G064701 or GRMZM2G078569

1876. rxn05959 (R01303[q])
   H2O + Acceptor + 4-Hydroxybenzoate -> 4-Hydroxybenzaldehyde + Oxygen + Donor-H2  (q)
   Genes: GRMZM2G410515

1877. MR00324[q]
   9,9'-Dicis-Zeta-Carotene + Oxygen + Donor-H2 -> 7,9,9'-Tricis-Neurosporene + 2 H2O + Acceptor  (q)
   Genes: GRMZM2G454952

1878. rxn06939 (R05583[q])
   2,6-Dihydroxycyclohexane-1-Carboxyl-CoA + Acceptor -> 6-Oxo-2-Hydroxycyclohexane-1-Carboxyl-CoA + Donor-H2  (q)
   Genes: GRMZM2G431708 or GRMZM2G041694

1879. MR00333[q]
   All-Trans-Neurosporene + Oxygen + Donor-H2 -> 7',9'-cis-lycopene + 2 H2O + Acceptor  (q)
   Genes: GRMZM2G454952

1880. (rev) (MR00323[q]_REV)
   Acceptor + 9,15,9'-Tricis-Zeta-Carotene + 2 H2O -> Donor-H2 + 15-Cis-Phytoene + Oxygen  (q)

1881. MR00348[q]
   H2O + CDP + Donor-H2 -> dCDP + Acceptor  (q)
   Genes: GRMZM2G060163

1882. (rev) (MR00325[q]_REV)
   7,9,7',9'-Tetracis-Lycopene + 2 H2O + Acceptor -> Oxygen + Donor-H2 + 7,9,9'-Tricis-Neurosporene  (q)

1883. MR01076[q]
   Oleoyl-[Acyl-Carrier Protein] + Oxygen + Donor-H2 -> Linolenic Acid + 2 H2O + Acceptor  (q)

1884. (rev) (MR00557[q]_REV)
   All-Trans-Phytofluene + 2 H2O + Acceptor -> Oxygen + Donor-H2 + 15-Cis-Phytoene  (q)

1885. MR01078[q]
   Oxygen + Donor-H2 + Linolenic Acid -> Alpha Linoleic-Acp + 2 H2O + Acceptor  (q)

1886. (rev) (MR00558[q]_REV)
   All-Trans-Zeta-Carotene + 2 H2O + Acceptor -> Oxygen + Donor-H2 + All-Trans-Phytofluene  (q)

1887. Heme, hydrogen-donor oxygen oxidoreductase (alpha-methylene-oxydizing, hydroxylating) (R00311[q])
   3 Oxygen + 3 Donor-H2 + Heme -> Biliverdin + 3 H2O + 3 Acceptor + Carbon-Monoxide + Fe+2  (q)
   Genes: GRMZM2G101004 or GRMZM2G157936 or GRMZM2G101004 or GRMZM2G043277 or GRMZM2G157936 or GRMZM2G043277

1888. (rev) (MR00676[q]_REV)
   C18:2-Fa_CoA + 2 H2O + Acceptor -> C18:1-Fa_CoA + Oxygen + Donor-H2  (q)
   Genes: GRMZM2G169240 or GRMZM2G169261 or GRMZM2G169240 or GRMZM2G174766 or GRMZM2G169240 or GRMZM2G056252 or GRMZM2G169240 or GRMZM2G161792 or GRMZM2G169240 or GRMZM2G064701 or GRMZM2G169240 or GRMZM2G078569 or GRMZM2G169261 or GRMZM2G174766 or GRMZM2G169261 or GRMZM2G056252 or GRMZM2G169261 or GRMZM2G161792 or GRMZM2G169261 or GRMZM2G064701 or GRMZM2G169261 or GRMZM2G078569 or GRMZM2G174766 or GRMZM2G056252 or GRMZM2G174766 or GRMZM2G161792 or GRMZM2G174766 or GRMZM2G064701 or GRMZM2G174766 or GRMZM2G078569 or GRMZM2G056252 or GRMZM2G161792 or GRMZM2G056252 or GRMZM2G064701 or GRMZM2G056252 or GRMZM2G078569 or GRMZM2G161792 or GRMZM2G064701 or GRMZM2G161792 or GRMZM2G078569 or GRMZM2G064701 or GRMZM2G078569

1889. rxn11626 (R04803[q])
   Oxygen + Donor-H2 + Beta-Zeacarotene -> 2 H2O + Acceptor + Gamma-Carotene  (q)
   Genes: GRMZM2G454952

1890. NADH acceptor oxidoreductase (fwd) (R00281[q]_FWD)
   NADH + H+ + Acceptor -> NAD + Donor-H2  (q)
   Genes: (GRMZM2G051613 and GRMZM2G006085 and GRMZM2G008464 and GRMZM2G097040 and GRMZM2G145854 and GRMZM2G014382 and GRMZM2G115621 and GRMZM2G396397) or GRMZM2G018941 or GRMZM2G030510 or GRMZM2G126038 or GRMZM2G041028 or GRMZM2G080044 or GRMZM2G172997 or GRMZM2G322328 or GRMZM2G145972 or GRMZM2G040209 or GRMZM2G059556 or GRMZM2G143651 or (GRMZM2G110277 and ndhF and ndhF and nad4L and nad9 and nad7 and nad3 and GRMZM5G889138 and GRMZM2G475482 and GRMZM2G137312) or nad4 or GRMZM5G887911 or nad6 or GRMZM2G442129 or GRMZM2G324083 or GRMZM2G112956

1891. (fwd) (MR00323[q]_FWD)
   Donor-H2 + 15-Cis-Phytoene + Oxygen -> Acceptor + 9,15,9'-Tricis-Zeta-Carotene + 2 H2O  (q)

1892. (R)-2-hydroxy-acid acceptor 2-oxidoreductase (fwd) (R00297[q]_FWD)
   (R)-Lactate + Acceptor -> Pyruvate + Donor-H2  (q)
   Genes: GRMZM2G032348

1893. MR00216[q]
   Lipoamide + Pyruvate + H+ -> CO2 + S-Acetyldihydrolipoamide  (q)
   Genes: GRMZM2G027627 or GRMZM2G128121 or GRMZM2G027627 or GRMZM2G147834 or GRMZM2G027627 or GRMZM2G140150 or GRMZM2G027627 or GRMZM2G088565 or GRMZM2G027627 or GRMZM2G033894 or GRMZM2G027627 or GRMZM2G097226 or GRMZM2G027627 or GRMZM2G361693 or GRMZM2G027627 or pdh2 or GRMZM2G027627 or GRMZM2G127546 or GRMZM2G128121 or GRMZM2G147834 or GRMZM2G128121 or GRMZM2G140150 or GRMZM2G128121 or GRMZM2G088565 or GRMZM2G128121 or GRMZM2G033894 or GRMZM2G128121 or GRMZM2G097226 or GRMZM2G128121 or GRMZM2G361693 or GRMZM2G128121 or pdh2 or GRMZM2G128121 or GRMZM2G127546 or GRMZM2G147834 or GRMZM2G140150 or GRMZM2G147834 or GRMZM2G088565 or GRMZM2G147834 or GRMZM2G033894 or GRMZM2G147834 or GRMZM2G097226 or GRMZM2G147834 or GRMZM2G361693 or GRMZM2G147834 or pdh2 or GRMZM2G147834 or GRMZM2G127546 or GRMZM2G140150 or GRMZM2G088565 or GRMZM2G140150 or GRMZM2G033894 or GRMZM2G140150 or GRMZM2G097226 or GRMZM2G140150 or GRMZM2G361693 or GRMZM2G140150 or pdh2 or GRMZM2G140150 or GRMZM2G127546 or GRMZM2G088565 or GRMZM2G033894 or GRMZM2G088565 or GRMZM2G097226 or GRMZM2G088565 or GRMZM2G361693 or GRMZM2G088565 or pdh2 or GRMZM2G088565 or GRMZM2G127546 or GRMZM2G033894 or GRMZM2G097226 or GRMZM2G033894 or GRMZM2G361693 or GRMZM2G033894 or pdh2 or GRMZM2G033894 or GRMZM2G127546 or GRMZM2G097226 or GRMZM2G361693 or GRMZM2G097226 or pdh2 or GRMZM2G097226 or GRMZM2G127546 or GRMZM2G361693 or pdh2 or GRMZM2G361693 or GRMZM2G127546 or pdh2 or GRMZM2G127546

1894. MR00137[q]
   S-Acetyldihydrolipoamide + CoA -> Dihydrolipoamide + Acetyl-CoA  (q)
   Genes: GRMZM2G036534 or GRMZM2G121200 or GRMZM2G036534 or GRMZM2G015132 or GRMZM2G036534 or GRMZM2G117786 or GRMZM2G036534 or GRMZM2G161969 or GRMZM2G036534 or GRMZM2G165176 or GRMZM2G036534 or GRMZM2G058702 or GRMZM2G036534 or GRMZM2G082664 or GRMZM2G121200 or GRMZM2G015132 or GRMZM2G121200 or GRMZM2G117786 or GRMZM2G121200 or GRMZM2G161969 or GRMZM2G121200 or GRMZM2G165176 or GRMZM2G121200 or GRMZM2G058702 or GRMZM2G121200 or GRMZM2G082664 or GRMZM2G015132 or GRMZM2G117786 or GRMZM2G015132 or GRMZM2G161969 or GRMZM2G015132 or GRMZM2G165176 or GRMZM2G015132 or GRMZM2G058702 or GRMZM2G015132 or GRMZM2G082664 or GRMZM2G117786 or GRMZM2G161969 or GRMZM2G117786 or GRMZM2G165176 or GRMZM2G117786 or GRMZM2G058702 or GRMZM2G117786 or GRMZM2G082664 or GRMZM2G161969 or GRMZM2G165176 or GRMZM2G161969 or GRMZM2G058702 or GRMZM2G161969 or GRMZM2G082664 or GRMZM2G165176 or GRMZM2G058702 or GRMZM2G165176 or GRMZM2G082664 or GRMZM2G058702 or GRMZM2G082664

1895. MR00024[q]
   Malonyl-[Acyl-Carrier Protein] + Acetyl-CoA -> CO2 + CoA + Acetoacetyl-[Acp]  (q)
   Genes: GRMZM2G003190 or GRMZM2G111677 or GRMZM2G003190 or GRMZM2G022563 or GRMZM2G111677 or GRMZM2G022563

1896. MR00234[q]
   NADH + Malonyl-[Acyl-Carrier Protein] + Acetyl-CoA + NADPH -> NAD + Acyl-[Acyl-Carrier Protein] + CO2 + Acp + NADP  (q)

1897. MR00235[q]
   Acyl-[Acyl-Carrier Protein] -> Acp + Fatty Acid  (q)
   Genes: GRMZM2G464176 or GRMZM5G829544 or GRMZM2G464176 or GRMZM2G406603 or GRMZM2G464176 or GRMZM2G143955 or GRMZM2G464176 or GRMZM2G007489 or GRMZM2G464176 or GRMZM2G079308 or GRMZM2G464176 or GRMZM2G497438 or GRMZM2G464176 or GRMZM2G102878 or GRMZM2G464176 or GRMZM2G140298 or GRMZM5G829544 or GRMZM2G406603 or GRMZM5G829544 or GRMZM2G143955 or GRMZM5G829544 or GRMZM2G007489 or GRMZM5G829544 or GRMZM2G079308 or GRMZM5G829544 or GRMZM2G497438 or GRMZM5G829544 or GRMZM2G102878 or GRMZM5G829544 or GRMZM2G140298 or GRMZM2G406603 or GRMZM2G143955 or GRMZM2G406603 or GRMZM2G007489 or GRMZM2G406603 or GRMZM2G079308 or GRMZM2G406603 or GRMZM2G497438 or GRMZM2G406603 or GRMZM2G102878 or GRMZM2G406603 or GRMZM2G140298 or GRMZM2G143955 or GRMZM2G007489 or GRMZM2G143955 or GRMZM2G079308 or GRMZM2G143955 or GRMZM2G497438 or GRMZM2G143955 or GRMZM2G102878 or GRMZM2G143955 or GRMZM2G140298 or GRMZM2G007489 or GRMZM2G079308 or GRMZM2G007489 or GRMZM2G497438 or GRMZM2G007489 or GRMZM2G102878 or GRMZM2G007489 or GRMZM2G140298 or GRMZM2G079308 or GRMZM2G497438 or GRMZM2G079308 or GRMZM2G102878 or GRMZM2G079308 or GRMZM2G140298 or GRMZM2G497438 or GRMZM2G102878 or GRMZM2G497438 or GRMZM2G140298 or GRMZM2G102878 or GRMZM2G140298

1898. MR00554[q]
   CoA + ATP + Fatty Acid -> Diphosphate + AMP + Fatty-Acyl-CoA  (q)
   Genes: GRMZM2G460078 or GRMZM2G098596 or GRMZM2G460078 or GRMZM2G176546 or GRMZM2G460078 or GRMZM2G118286 or GRMZM2G460078 or GRMZM2G101875 or GRMZM2G460078 or GRMZM2G002614 or GRMZM2G460078 or GRMZM2G339336 or GRMZM2G460078 or GRMZM5G840955 or GRMZM2G460078 or GRMZM2G059381 or GRMZM2G460078 or GRMZM2G117064 or GRMZM2G460078 or GRMZM2G104847 or GRMZM2G460078 or GRMZM2G145179 or GRMZM2G460078 or GRMZM2G152127 or GRMZM2G460078 or GRMZM5G861300 or GRMZM2G460078 or GRMZM2G014651 or GRMZM2G460078 or GRMZM2G079236 or GRMZM2G098596 or GRMZM2G176546 or GRMZM2G098596 or GRMZM2G118286 or GRMZM2G098596 or GRMZM2G101875 or GRMZM2G098596 or GRMZM2G002614 or GRMZM2G098596 or GRMZM2G339336 or GRMZM2G098596 or GRMZM5G840955 or GRMZM2G098596 or GRMZM2G059381 or GRMZM2G098596 or GRMZM2G117064 or GRMZM2G098596 or GRMZM2G104847 or GRMZM2G098596 or GRMZM2G145179 or GRMZM2G098596 or GRMZM2G152127 or GRMZM2G098596 or GRMZM5G861300 or GRMZM2G098596 or GRMZM2G014651 or GRMZM2G098596 or GRMZM2G079236 or GRMZM2G176546 or GRMZM2G118286 or GRMZM2G176546 or GRMZM2G101875 or GRMZM2G176546 or GRMZM2G002614 or GRMZM2G176546 or GRMZM2G339336 or GRMZM2G176546 or GRMZM5G840955 or GRMZM2G176546 or GRMZM2G059381 or GRMZM2G176546 or GRMZM2G117064 or GRMZM2G176546 or GRMZM2G104847 or GRMZM2G176546 or GRMZM2G145179 or GRMZM2G176546 or GRMZM2G152127 or GRMZM2G176546 or GRMZM5G861300 or GRMZM2G176546 or GRMZM2G014651 or GRMZM2G176546 or GRMZM2G079236 or GRMZM2G118286 or GRMZM2G101875 or GRMZM2G118286 or GRMZM2G002614 or GRMZM2G118286 or GRMZM2G339336 or GRMZM2G118286 or GRMZM5G840955 or GRMZM2G118286 or GRMZM2G059381 or GRMZM2G118286 or GRMZM2G117064 or GRMZM2G118286 or GRMZM2G104847 or GRMZM2G118286 or GRMZM2G145179 or GRMZM2G118286 or GRMZM2G152127 or GRMZM2G118286 or GRMZM5G861300 or GRMZM2G118286 or GRMZM2G014651 or GRMZM2G118286 or GRMZM2G079236 or GRMZM2G101875 or GRMZM2G002614 or GRMZM2G101875 or GRMZM2G339336 or GRMZM2G101875 or GRMZM5G840955 or GRMZM2G101875 or GRMZM2G059381 or GRMZM2G101875 or GRMZM2G117064 or GRMZM2G101875 or GRMZM2G104847 or GRMZM2G101875 or GRMZM2G145179 or GRMZM2G101875 or GRMZM2G152127 or GRMZM2G101875 or GRMZM5G861300 or GRMZM2G101875 or GRMZM2G014651 or GRMZM2G101875 or GRMZM2G079236 or GRMZM2G002614 or GRMZM2G339336 or GRMZM2G002614 or GRMZM5G840955 or GRMZM2G002614 or GRMZM2G059381 or GRMZM2G002614 or GRMZM2G117064 or GRMZM2G002614 or GRMZM2G104847 or GRMZM2G002614 or GRMZM2G145179 or GRMZM2G002614 or GRMZM2G152127 or GRMZM2G002614 or GRMZM5G861300 or GRMZM2G002614 or GRMZM2G014651 or GRMZM2G002614 or GRMZM2G079236 or GRMZM2G339336 or GRMZM5G840955 or GRMZM2G339336 or GRMZM2G059381 or GRMZM2G339336 or GRMZM2G117064 or GRMZM2G339336 or GRMZM2G104847 or GRMZM2G339336 or GRMZM2G145179 or GRMZM2G339336 or GRMZM2G152127 or GRMZM2G339336 or GRMZM5G861300 or GRMZM2G339336 or GRMZM2G014651 or GRMZM2G339336 or GRMZM2G079236 or GRMZM5G840955 or GRMZM2G059381 or GRMZM5G840955 or GRMZM2G117064 or GRMZM5G840955 or GRMZM2G104847 or GRMZM5G840955 or GRMZM2G145179 or GRMZM5G840955 or GRMZM2G152127 or GRMZM5G840955 or GRMZM5G861300 or GRMZM5G840955 or GRMZM2G014651 or GRMZM5G840955 or GRMZM2G079236 or GRMZM2G059381 or GRMZM2G117064 or GRMZM2G059381 or GRMZM2G104847 or GRMZM2G059381 or GRMZM2G145179 or GRMZM2G059381 or GRMZM2G152127 or GRMZM2G059381 or GRMZM5G861300 or GRMZM2G059381 or GRMZM2G014651 or GRMZM2G059381 or GRMZM2G079236 or GRMZM2G117064 or GRMZM2G104847 or GRMZM2G117064 or GRMZM2G145179 or GRMZM2G117064 or GRMZM2G152127 or GRMZM2G117064 or GRMZM5G861300 or GRMZM2G117064 or GRMZM2G014651 or GRMZM2G117064 or GRMZM2G079236 or GRMZM2G104847 or GRMZM2G145179 or GRMZM2G104847 or GRMZM2G152127 or GRMZM2G104847 or GRMZM5G861300 or GRMZM2G104847 or GRMZM2G014651 or GRMZM2G104847 or GRMZM2G079236 or GRMZM2G145179 or GRMZM2G152127 or GRMZM2G145179 or GRMZM5G861300 or GRMZM2G145179 or GRMZM2G014651 or GRMZM2G145179 or GRMZM2G079236 or GRMZM2G152127 or GRMZM5G861300 or GRMZM2G152127 or GRMZM2G014651 or GRMZM2G152127 or GRMZM2G079236 or GRMZM5G861300 or GRMZM2G014651 or GRMZM5G861300 or GRMZM2G079236 or GRMZM2G014651 or GRMZM2G079236

1899. (fwd) (MR00107[q]_FWD)
   Fatty Acid + Acp + ATP -> Diphosphate + AMP + Acyl-[Acyl-Carrier Protein]  (q)
   Genes: GRMZM2G460078 or GRMZM2G016774

1900. (fwd) (MR00009[q]_FWD)
   NAD + Acyl-[Acyl-Carrier Protein] -> Trans-D2-Enoyl-Acp + NADH  (q)
   Genes: GRMZM2G079256 or GRMZM2G070422 or GRMZM2G079256 or GRMZM2G125052 or GRMZM2G070422 or GRMZM2G125052

1901. MR00146[q]
   Trans-D2-Enoyl-Acp + NADPH -> NADP + Saturated-Fatty-Acyl-Acps  (q)
   Genes: GRMZM2G079256 or GRMZM2G070422 or GRMZM2G079256 or GRMZM2G125052 or GRMZM2G070422 or GRMZM2G125052